A KEGG organism pathway
Organism: Escherichia coli O7:K1 CE10 (Prokaryotes > Bacteria > Enterobacteria > Escherichia)
Derived from the reference map by orthology, which does not show that the pathway is active here.

[Reaction sequence 1]
1. beta-D-Glucose 6-phosphate => D-Glucono-1,5-lactone 6-phosphate. beta-D-Glucose 6-phosphate + NADP+ <=> D-Glucono-1,5-lactone 6-phosphate + NADPH + H+ (R02736, EC 1.1.1.363, 1.1.1.49). Catalysed by glucose-6-phosphate 1-dehydrogenase: zwf (CE10_2137). Alternatively: beta-D-Glucose 6-phosphate + NAD+ <=> D-Glucono-1,5-lactone 6-phosphate + NADH + H+ (R10907, EC 1.1.1.363). Catalysed by glucose-6-phosphate 1-dehydrogenase: zwf.
2. D-Glucono-1,5-lactone 6-phosphate => 6-Phospho-D-gluconate. D-Glucono-1,5-lactone 6-phosphate + H2O <=> 6-Phospho-D-gluconate (R02035, EC 3.1.1.31). Catalysed by 6-phosphogluconolactonase: pgl (CE10_0771).
3. 6-Phospho-D-gluconate => D-Ribulose 5-phosphate. 6-Phospho-D-gluconate + NADP+ <=> D-Ribulose 5-phosphate + CO2 + NADPH + H+ (R01528, EC 1.1.1.44). Catalysed by 6-phosphogluconate dehydrogenase: gnd (CE10_2345). Alternatively: 6-Phospho-D-gluconate + NAD+ <=> D-Ribulose 5-phosphate + CO2 + NADH + H+ (R10221, EC 1.1.1.343). Catalysed by 6-phosphogluconate dehydrogenase: gnd.
4. D-Ribulose 5-phosphate <=> D-Xylulose 5-phosphate (R01529, EC 5.1.3.1). Catalysed by ribulose-phosphate 3-epimerase: rpe (CE10_3903).
5. From the product of step 3: D-Ribulose 5-phosphate <=> D-Ribose 5-phosphate. D-Ribose 5-phosphate <=> D-Ribulose 5-phosphate (R01056, EC 5.3.1.6). Catalysed by ribose 5-phosphate isomerase A: rpiA (CE10_3351); ribose 5-phosphate isomerase B: rpiB (CE10_4807).
6. D-Ribose 5-phosphate + D-Xylulose 5-phosphate <=> Sedoheptulose 7-phosphate + D-Glyceraldehyde 3-phosphate. Sedoheptulose 7-phosphate + D-Glyceraldehyde 3-phosphate <=> D-Ribose 5-phosphate + D-Xylulose 5-phosphate (R01641, EC 2.2.1.1). Catalysed by transketolase: tktB (CE10_2839), tktA (CE10_3377).
7. Sedoheptulose 7-phosphate + D-Glyceraldehyde 3-phosphate <=> D-Erythrose 4-phosphate + D-Fructose 6-phosphate (R08575, EC 2.2.1.2). Catalysed by transaldolase: talB (CE10_0007), talA (CE10_2838).
8. D-Erythrose 4-phosphate + D-Xylulose 5-phosphate <=> D-Fructose 6-phosphate + D-Glyceraldehyde 3-phosphate. D-Fructose 6-phosphate + D-Glyceraldehyde 3-phosphate <=> D-Erythrose 4-phosphate + D-Xylulose 5-phosphate (R01067, EC 2.2.1.1). Catalysed by transketolase: tktB, tktA.
9. D-Fructose 6-phosphate <=> alpha-D-Glucose 6-phosphate. alpha-D-Glucose 6-phosphate <=> D-Fructose 6-phosphate (R13199, EC 5.3.1.9). Catalysed by glucose-6-phosphate isomerase: pgi (CE10_4740).
10. alpha-D-Glucose 6-phosphate <=> beta-D-Glucose 6-phosphate (R02739, EC 5.3.1.9). Catalysed by glucose-6-phosphate isomerase: pgi.

[Reaction sequence 2]
1. beta-D-Glucose 6-phosphate => D-Glucono-1,5-lactone 6-phosphate. Reaction R02736 (zwf), as in step 1 of reaction sequence 1.
2. D-Glucono-1,5-lactone 6-phosphate => 6-Phospho-D-gluconate. Reaction R02035 (pgl), as in step 2 of reaction sequence 1.
3. 6-Phospho-D-gluconate => 2-Dehydro-3-deoxy-6-phospho-D-gluconate. 6-Phospho-D-gluconate <=> 2-Dehydro-3-deoxy-6-phospho-D-gluconate + H2O (R02036, EC 4.2.1.12). Catalysed by phosphogluconate dehydratase: edd (CE10_2136).
4. 2-Dehydro-3-deoxy-6-phospho-D-gluconate <=> D-Glyceraldehyde 3-phosphate + Pyruvate (R05605, EC 4.1.2.14). Catalysed by 2-dehydro-3-deoxyphosphogluconate aldolase / (4S)-4-hydroxy-2-oxoglutarate aldolase: eda (CE10_2135).

[Reaction sequence 3 (genes listed for only part of it)]
1. D-Ribulose 5-phosphate + Formaldehyde <=> D-arabino-Hex-3-ulose 6-phosphate. Reaction R05338. No gene is listed for this step.
2. D-arabino-Hex-3-ulose 6-phosphate <=> D-Fructose 6-phosphate. Reaction R05339. No gene is listed for this step.
3. D-Fructose 6-phosphate => D-Fructose 1,6-bisphosphate. ATP + D-Fructose 6-phosphate <=> ADP + D-Fructose 1,6-bisphosphate (R00756, EC 2.7.1.11). Catalysed by 6-phosphofructokinase 1: pfkA (CE10_4584); 6-phosphofructokinase 2: pfkB (CE10_2002).
4. D-Fructose 1,6-bisphosphate <=> D-Glyceraldehyde 3-phosphate. D-Fructose 1,6-bisphosphate <=> Glycerone phosphate + D-Glyceraldehyde 3-phosphate (R01068, EC 4.1.2.13). Catalysed by fructose-bisphosphate aldolase, class II: fbaA (CE10_3361), CE10_4217, CE10_4218; fructose-bisphosphate aldolase, class I: fbaB (CE10_2411).

[Further reactions]
- D-Ribose 5-phosphate <=> 5-Phospho-alpha-D-ribose 1-diphosphate. ATP + D-Ribose 5-phosphate <=> AMP + 5-Phospho-alpha-D-ribose 1-diphosphate (R01049, EC 2.7.6.1). Catalysed by ribose-phosphate pyrophosphokinase: prsA (CE10_1383).
- 2-Dehydro-3-deoxy-D-gluconate => 2-Dehydro-3-deoxy-6-phospho-D-gluconate. ATP + 2-Dehydro-3-deoxy-D-gluconate <=> ADP + 2-Dehydro-3-deoxy-6-phospho-D-gluconate (R01541, EC 2.7.1.45). Catalysed by 2-dehydro-3-deoxygluconokinase: kdgK (CE10_4071).
- D-Fructose 1,6-bisphosphate => D-Fructose 6-phosphate. D-Fructose 1,6-bisphosphate + H2O <=> D-Fructose 6-phosphate + Orthophosphate (R00762, EC 3.1.3.11). Catalysed by fructose-1,6-bisphosphatase II: yggF (CE10_3371), glpX (CE10_4593); fructose-1,6-bisphosphatase I: fbp (CE10_4976).
- alpha-D-Glucose 6-phosphate <=> beta-D-Fructose 6-phosphate (R02740, EC 5.3.1.9). Catalysed by glucose-6-phosphate isomerase: pgi.
- D-Gluconic acid => 6-Phospho-D-gluconate. ATP + D-Gluconic acid <=> ADP + 6-Phospho-D-gluconate (R01737, EC 2.7.1.12). Catalysed by gluconokinase: gntK (CE10_3960), idnK (CE10_5014).
- D-Gluconic acid <=> 2-Keto-D-gluconic acid. D-Gluconic acid + NADP+ <=> 2-Keto-D-gluconic acid + NADPH + H+ (R01739, EC 1.1.1.215). Catalysed by glyoxylate/hydroxypyruvate/2-ketogluconate reductase: ghrB (CE10_4105).
- D-Ribose <=> D-Ribose 5-phosphate. ATP + D-Ribose <=> ADP + D-Ribose 5-phosphate (R01051, EC 2.7.1.15). Catalysed by ribokinase: rbsK (CE10_4398), CE10_4664.
- alpha-D-Ribose 1-phosphate <=> D-Ribose 5-phosphate (R01057, EC 5.4.2.2, 5.4.2.7). Catalysed by phosphoglucomutase: pgm (CE10_0678); phosphopentomutase: yhfW (CE10_3897), deoB (CE10_5188).
- 2-Deoxy-D-ribose 1-phosphate <=> 2-Deoxy-D-ribose 5-phosphate (R02749, EC 5.4.2.7). Catalysed by phosphopentomutase: yhfW, deoB.
- 2-Deoxy-D-ribose 5-phosphate <=> D-Glyceraldehyde 3-phosphate. 2-Deoxy-D-ribose 5-phosphate <=> D-Glyceraldehyde 3-phosphate + Acetaldehyde (R01066, EC 4.1.2.4). Catalysed by deoxyribose-phosphate aldolase: deoC (CE10_5186).
- Deoxyribose <=> 2-Deoxy-D-ribose 5-phosphate. 2-Deoxy-D-ribose 5-phosphate + ADP <=> Deoxyribose + ATP (R02750, EC 2.7.1.15). Catalysed by ribokinase: rbsK, CE10_4664.
- D-Glucose => D-Glucono-1,5-lactone. D-Glucose + Ubiquinone <=> D-Glucono-1,5-lactone + Ubiquinol (R06620, EC 1.1.5.2). Catalysed by quinoprotein glucose dehydrogenase: gcd (CE10_0124).
- D-Ribose 1,5-bisphosphate => 5-Phospho-alpha-D-ribose 1-diphosphate. D-Ribose 1,5-bisphosphate + ATP <=> 5-Phospho-alpha-D-ribose 1-diphosphate + ADP (R06836, EC 2.7.4.23). Catalysed by ribose 1,5-bisphosphokinase: phnN (CE10_4811).

The pathway described above: Pentose phosphate pathway - Escherichia coli O7:K1 CE10
KEGG pathway eoc00030
Class: Metabolism > Carbohydrate metabolism

[Modules complete in this genome]
- Glucuronate degradation, glucuronate => pyruvate + glyceraldehyde-3P (M00061)
- Pentose phosphate pathway (Pentose phosphate cycle) (M00004)
- PRPP biosynthesis, ribose-5P => PRPP (M00005)
- Pentose phosphate pathway, oxidative phase, glucose-6P => ribulose-5P (M00006)
- Pentose phosphate pathway, non-oxidative phase, fructose-6P => ribose-5P (M00007)
- Entner-Doudoroff pathway, glucose-6P => glyceraldehyde-3P + pyruvate (M00008)
- Galacturonate degradation, bacteria, galacturonate => pyruvate + glyceraldehyde-3P (M00631)
